Fatty acid biosynthesis in an organism or community that the file does not name
Subsystem of Ectocarpus_orthofinder (natJimenez/eukaryo_methods), a genome-scale metabolic model of an organism or community that the file does not name. It holds 52 reactions and 12 genes.

1. malonyl-CoA:[acyl-carrier-protein] S-malonyltransferase, EC 2.3.1.-, 2.3.1.0, 2.3.1.39
   Malonyl-CoA + acyl carrier protein ⇌ CoA + Malonyl-[acyl-carrier protein]  (mitochondria)
   Genes: (CBJ28591.1 and CBN74809.1) or (CBJ28591.1 and CBN73964.1)

2. biotin carboxylase
   ATP + Holo-[carboxylase] + Bicarbonate → ADP + Phosphate + Carboxybiotin-carboxyl-carrier protein + H+  (mitochondria)
   Genes: CBN79325.1 and CBJ25749.1

3. 3-hydroxyacyl-[acyl-carrier-protein] dehydratase (n-C10:0), EC 2.3.1.-, 2.3.1.85, 2.3.1.86
   (R)-3-Hydroxydecanoyl-[acyl-carrier protein] ⇌ trans-Dec-2-enoyl-[acyl-carrier protein] + H2O  (chloroplast)
   Genes: (CBJ28591.1 and CBN73964.1) or (CBJ28591.1 and CBJ32128.1)

4. enoyl-[acyl-carrier-protein] reductase (NADH) (n-C10:0), EC 2.3.1.-
   trans-Dec-2-enoyl-[acyl-carrier protein] + NADH + H+ → Decanoyl-ACP (n-C10:0ACP) + NAD+  (chloroplast)
   Genes: (CBJ28591.1 and CBN73964.1) or (CBJ28591.1 and CBN77155.1)

5. 3-oxoacyl-[acyl-carrier-protein] synthase (n-C12:0), EC 2.3.1.86
   Decanoyl-ACP (n-C10:0ACP) + Malonyl-[acyl-carrier protein] → 3-Oxododecanoyl-[acyl-carrier protein] + CO2 + acyl carrier protein  (chloroplast)
   Genes: (CBJ28591.1 and CBN77121.1) or (CBJ28591.1 and CBN73964.1) or (CBN77814.1 and CBJ28591.1) or (CBJ28591.1 and CBN77813.1) or (CBJ28591.1 and CBN77813.1)

6. 3-oxoacyl-[acyl-carrier-protein] reductase (n-C12:0), EC 1.1.1.100, 2.3.1.-, 2.3.1.85
   3-Oxododecanoyl-[acyl-carrier protein] + NADPH + H+ ⇌ (R)-3-Hydroxydodecanoyl-[acyl-carrier protein] + NADP+  (chloroplast)
   Genes: (CBJ28591.1 and CBN73964.1) or (CBJ28591.1 and CBJ48414.1)

7. 3-hydroxyacyl-[acyl-carrier-protein] dehydratase (n-C12:0), EC 2.3.1.-, 2.3.1.85, 2.3.1.86
   (R)-3-Hydroxydodecanoyl-[acyl-carrier protein] ⇌ trans-Dodec-2-enoyl-[acyl-carrier protein] + H2O  (chloroplast)
   Genes: (CBJ28591.1 and CBN73964.1) or (CBJ28591.1 and CBJ32128.1)

8. enoyl-[acyl-carrier-protein] reductase (NADH) (n-C12:0), EC 2.3.1.-
   trans-Dodec-2-enoyl-[acyl-carrier protein] + NADH + H+ → Dodecanoyl-ACP (n-C12:0ACP) + NAD+  (chloroplast)
   Genes: (CBJ28591.1 and CBN73964.1) or (CBJ28591.1 and CBN77155.1)

9. 3-oxoacyl-[acyl-carrier-protein] synthase (n-C14:0), EC 2.3.1.86
   Dodecanoyl-ACP (n-C12:0ACP) + Malonyl-[acyl-carrier protein] → 3-Oxotetradecanoyl-[acyl-carrier protein] + CO2 + acyl carrier protein  (chloroplast)
   Genes: (CBJ28591.1 and CBN77121.1) or (CBJ28591.1 and CBN73964.1) or (CBN77814.1 and CBJ28591.1) or (CBJ28591.1 and CBN77813.1) or (CBJ28591.1 and CBN77813.1)

10. 3-oxoacyl-[acyl-carrier-protein] reductase (n-C14:0), EC 1.1.1.100, 2.3.1.-, 2.3.1.85
   3-Oxotetradecanoyl-[acyl-carrier protein] + NADPH + H+ ⇌ (R)-3-Hydroxytetradecanoyl-[acyl-carrier protein] + NADP+  (chloroplast)
   Genes: (CBJ28591.1 and CBN73964.1) or (CBJ28591.1 and CBJ48414.1)

11. 3-hydroxyacyl-[acyl-carrier-protein] dehydratase (n-C14:0), EC 2.3.1.-, 2.3.1.85, 2.3.1.86
   (R)-3-Hydroxytetradecanoyl-[acyl-carrier protein] ⇌ trans-Tetradec-2-enoyl-[acyl-carrier protein] + H2O  (chloroplast)
   Genes: CBJ28591.1 and CBN73964.1

12. enoyl-[acyl-carrier-protein] reductase (NADH) (n-C14:0), EC 2.3.1.-
   trans-Tetradec-2-enoyl-[acyl-carrier protein] + NADH + H+ → Myristoyl-ACP (n-C14:0ACP) + NAD+  (chloroplast)
   Genes: (CBJ28591.1 and CBN73964.1) or (CBJ28591.1 and CBN77155.1)

13. 3-oxoacyl-[acyl-carrier-protein] synthase (n-C16:0), EC 2.3.1.86
   Myristoyl-ACP (n-C14:0ACP) + Malonyl-[acyl-carrier protein] → 3-Oxohexadecanoyl-[acyl-carrier protein] + CO2 + acyl carrier protein  (chloroplast)
   Genes: (CBJ28591.1 and CBN77121.1) or (CBJ28591.1 and CBN73964.1) or (CBN77814.1 and CBJ28591.1) or (CBJ28591.1 and CBN77813.1) or (CBJ28591.1 and CBN77813.1)

14. 3-oxoacyl-[acyl-carrier-protein] reductase (n-C16:0), EC 1.1.1.100, 2.3.1.-, 2.3.1.85
   3-Oxohexadecanoyl-[acyl-carrier protein] + NADPH + H+ ⇌ R-3-hydroxypalmitoyl-[acyl-carrier protein] + NADP+  (chloroplast)
   Genes: (CBJ28591.1 and CBN73964.1) or (CBJ28591.1 and CBJ48414.1)

15. 3-hydroxyacyl-[acyl-carrier-protein] dehydratase (n-C16:0), EC 2.3.1.-, 2.3.1.85, 2.3.1.86
   R-3-hydroxypalmitoyl-[acyl-carrier protein] ⇌ trans-Hexadec-2-enoyl-[acyl-carrier protein] + H2O  (chloroplast)
   Genes: CBJ28591.1 and CBN73964.1

16. enoyl-[acyl-carrier-protein] reductase (NADH) (n-C16:0), EC 1.3.1.9
   trans-Hexadec-2-enoyl-[acyl-carrier protein] + NADH + H+ → Palmitoyl-ACP (n-C16:0ACP) + NAD+  (chloroplast)
   Genes: (CBJ28591.1 and CBN73964.1) or (CBJ28591.1 and CBN77155.1)

17. 3-oxoacyl-[acyl-carrier-protein] synthase (n-C18:0), EC 2.3.1.41
   Palmitoyl-ACP (n-C16:0ACP) + Malonyl-[acyl-carrier protein] → 3-Oxooctadecanoyl-[acyl-carrier protein] + acyl carrier protein + CO2  (chloroplast)
   Genes: (CBJ28591.1 and CBN77121.1) or (CBJ28591.1 and CBN73964.1) or (CBN77814.1 and CBJ28591.1) or (CBJ28591.1 and CBN77813.1) or (CBJ28591.1 and CBN77813.1)

18. 3-oxoacyl-[acyl-carrier-protein] reductase (n-C18:0), EC 1.1.1.100
   3-Oxooctadecanoyl-[acyl-carrier protein] + NADPH + H+ → (R)-3-Hydroxyoctadecanoyl-[acyl-carrier protein] + NADP+  (chloroplast)
   Genes: (CBJ28591.1 and CBN73964.1) or (CBJ28591.1 and CBJ48414.1)

19. 3-hydroxyacyl-[acyl-carrier-protein] dehydratase (n-C18:0), EC 2.3.1.-, 4.2.1.-, 4.2.1.61
   (R)-3-Hydroxyoctadecanoyl-[acyl-carrier protein] → trans-octadec-2-enoyl-[acyl-carrier protein] + H2O  (chloroplast)
   Genes: CBJ28591.1 and CBN73964.1

20. enoyl-[acyl-carrier-protein] reductase (NADH) (n-C18:0), EC 1.3.1.9
   trans-octadec-2-enoyl-[acyl-carrier protein] + NADH + H+ → Octadecanoyl-ACP (n-C18:0ACP) + NAD+  (chloroplast)
   Genes: (CBJ28591.1 and CBN73964.1) or (CBJ28591.1 and CBN77155.1)

21. fatty-acyl-ACP hydrolase (n-C18:0), EC 3.1.2.14
   Octadecanoyl-ACP (n-C18:0ACP) + H2O → acyl carrier protein + octadecanoate (n-C18:0) + H+  (chloroplast)
   Genes: CBJ28591.1 and CBN73964.1

22. malonyl-CoA:[acyl-carrier-protein] S-malonyltransferase, EC 2.3.1.-, 2.3.1.0, 2.3.1.39
   Malonyl-CoA + acyl carrier protein ⇌ CoA + Malonyl-[acyl-carrier protein]  (chloroplast)
   Genes: (CBJ28591.1 and CBN74809.1) or (CBJ28591.1 and CBN73964.1)

23. 3-oxoacyl-[acyl-carrier-protein] synthase (n-C10:0), EC 2.3.1.86
   Octanoyl-ACP (n-C8:0ACP) + Malonyl-[acyl-carrier protein] → 3-Oxodecanoyl-[acyl-carrier protein] + CO2 + acyl carrier protein  (chloroplast)
   Genes: (CBJ28591.1 and CBN77121.1) or (CBJ28591.1 and CBN73964.1) or (CBN77814.1 and CBJ28591.1) or (CBJ28591.1 and CBN77813.1) or (CBJ28591.1 and CBN77813.1)

24. 3-oxoacyl-[acyl-carrier-protein] reductase (n-C10:0), EC 1.1.1.100, 2.3.1.-, 2.3.1.85
   3-Oxodecanoyl-[acyl-carrier protein] + NADPH + H+ ⇌ (R)-3-Hydroxydecanoyl-[acyl-carrier protein] + NADP+  (chloroplast)
   Genes: (CBJ28591.1 and CBN73964.1) or (CBJ28591.1 and CBJ48414.1)

25. beta-ketoacyl-acyl-carrier-protein synthase III, EC 2.3.1.-, 2.3.1.179, 2.3.1.180
   Acetyl-CoA + acyl carrier protein → CoA + Acetyl-ACP  (chloroplast)
   Genes: (CBJ28591.1 and CBN73964.1) or (CBN77814.1 and CBJ28591.1)

26. beta-ketoacyl-ACP synthase, EC 2.3.1.-, 2.3.1.179, 2.3.1.180
   Acetyl-ACP + Malonyl-[acyl-carrier protein] → Acetoacetyl-ACP + CO2 + acyl carrier protein  (chloroplast)
   Genes: (CBJ28591.1 and CBN77121.1) or (CBJ28591.1 and CBN73964.1) or (CBN77814.1 and CBJ28591.1) or (CBJ28591.1 and CBN77813.1) or (CBJ28591.1 and CBN77813.1)

27. 3-oxoacyl-[acyl-carrier-protein] reductase (n-C4:0), EC 1.1.1.100
   Acetoacetyl-ACP + NADPH + H+ ⇌ (R)-3-Hydroxybutanoyl-[acyl-carrier protein] + NADP+  (chloroplast)
   Genes: (CBJ28591.1 and CBN73964.1) or (CBJ28591.1 and CBJ48414.1)

28. 3-hydroxyacyl-[acyl-carrier-protein] dehydratase (n-C4:0), EC 4.2.1.58
   (R)-3-Hydroxybutanoyl-[acyl-carrier protein] ⇌ But-2-enoyl-[acyl-carrier protein] + H2O  (chloroplast)
   Genes: CBJ28591.1 and CBN73964.1

29. enoyl-[acyl-carrier-protein] reductase (NADH) (n-C4:0), EC 2.3.1.-
   But-2-enoyl-[acyl-carrier protein] + NADH + H+ → Butyryl-ACP (n-C4:0ACP) + NAD+  (chloroplast)
   Genes: (CBJ28591.1 and CBN73964.1) or (CBJ28591.1 and CBN77155.1)

30. 3-oxoacyl-[acyl-carrier-protein] synthase (n-C6:0), EC 2.3.1.86
   Butyryl-ACP (n-C4:0ACP) + Malonyl-[acyl-carrier protein] → 3-Oxohexanoyl-[acyl-carrier protein] + CO2 + acyl carrier protein  (chloroplast)
   Genes: (CBJ28591.1 and CBN77121.1) or (CBJ28591.1 and CBN73964.1) or (CBN77814.1 and CBJ28591.1) or (CBJ28591.1 and CBN77813.1) or (CBJ28591.1 and CBN77813.1)

31. 3-oxoacyl-[acyl-carrier-protein] reductase (n-C6:0), EC 1.1.1.100, 2.3.1.-, 2.3.1.85
   3-Oxohexanoyl-[acyl-carrier protein] + NADPH + H+ ⇌ (R)-3-Hydroxyhexanoyl-[acyl-carrier protein] + NADP+  (chloroplast)
   Genes: (CBJ28591.1 and CBN73964.1) or (CBJ28591.1 and CBJ48414.1)

32. 3-hydroxyacyl-[acyl-carrier-protein] dehydratase (n-C6:0), EC 2.3.1.-, 2.3.1.85, 2.3.1.86
   (R)-3-Hydroxyhexanoyl-[acyl-carrier protein] ⇌ trans-Hex-2-enoyl-[acyl-carrier protein] + H2O  (chloroplast)
   Genes: CBJ28591.1 and CBN73964.1

33. enoyl-[acyl-carrier-protein] reductase (NADH) (n-C6:0), EC 2.3.1.-
   trans-Hex-2-enoyl-[acyl-carrier protein] + NADH + H+ → Hexanoyl-ACP (n-C6:0ACP) + NAD+  (chloroplast)
   Genes: (CBJ28591.1 and CBN73964.1) or (CBJ28591.1 and CBN77155.1)

34. 3-oxoacyl-[acyl-carrier-protein] synthase (n-C8:0), EC 2.3.1.86
   Hexanoyl-ACP (n-C6:0ACP) + Malonyl-[acyl-carrier protein] → 3-Oxooctanoyl-[acyl-carrier protein] + CO2 + acyl carrier protein  (chloroplast)
   Genes: (CBJ28591.1 and CBN77121.1) or (CBJ28591.1 and CBN73964.1) or (CBN77814.1 and CBJ28591.1) or (CBJ28591.1 and CBN77813.1) or (CBJ28591.1 and CBN77813.1)

35. 3-oxoacyl-[acyl-carrier-protein] reductase (n-C8:0), EC 1.1.1.100, 2.3.1.-, 2.3.1.85
   3-Oxooctanoyl-[acyl-carrier protein] + NADPH + H+ ⇌ (R)-3-Hydroxyoctanoyl-[acyl-carrier protein] + NADP+  (chloroplast)
   Genes: (CBJ28591.1 and CBN73964.1) or (CBJ28591.1 and CBJ48414.1)

36. 3-hydroxyacyl-[acyl-carrier-protein] dehydratase (n-C8:0), EC 2.3.1.-, 2.3.1.85, 2.3.1.86
   (R)-3-Hydroxyoctanoyl-[acyl-carrier protein] ⇌ trans-Oct-2-enoyl-[acyl-carrier protein] + H2O  (chloroplast)
   Genes: (CBJ28591.1 and CBN73964.1) or (CBJ28591.1 and CBJ32128.1)

37. enoyl-[acyl-carrier-protein] reductase (NADH) (n-C8:0), EC 2.3.1.-
   trans-Oct-2-enoyl-[acyl-carrier protein] + NADH + H+ → Octanoyl-ACP (n-C8:0ACP) + NAD+  (chloroplast)
   Genes: (CBJ28591.1 and CBN73964.1) or (CBJ28591.1 and CBN77155.1)

38. enoyl-[acyl-carrier-protein] reductase (NADPH) (n-C8:0), EC 2.3.1.86
   trans-Oct-2-enoyl-[acyl-carrier protein] + NADPH + H+ → Octanoyl-ACP (n-C8:0ACP) + NADP+  (chloroplast)
   Genes: (CBJ28591.1 and CBN79094.1) or (CBJ28591.1 and CBN73964.1)

39. enoyl-[acyl-carrier-protein] reductase (NADPH) (n-C6:0), EC 2.3.1.86
   trans-Hex-2-enoyl-[acyl-carrier protein] + NADPH + H+ → Hexanoyl-ACP (n-C6:0ACP) + NADP+  (chloroplast)
   Genes: (CBJ28591.1 and CBN79094.1) or (CBJ28591.1 and CBN73964.1)

40. enoyl-[acyl-carrier-protein] reductase (NADPH) (n-C4:0), EC 2.3.1.86
   But-2-enoyl-[acyl-carrier protein] + NADPH + H+ → Butyryl-ACP (n-C4:0ACP) + NADP+  (chloroplast)
   Genes: CBJ28591.1 and CBN79094.1

41. 3-oxoacyl-[acyl-carrier-protein] synthase ((11Z)-n-C18:1), EC 2.3.1.179
   cis-hexadec-9-enoyl-[acyl-carrier protein] ((9Z)-n-C16:1) + Malonyl-[acyl-carrier protein] + H+ → 3-oxo-cis-vacc-11-enoyl-[acyl-carrier protein] + acyl carrier protein + CO2  (chloroplast)
   Genes: (CBJ28591.1 and CBN77121.1) or (CBJ28591.1 and CBN73964.1) or (CBN77814.1 and CBJ28591.1) or (CBJ28591.1 and CBN77813.1) or (CBJ28591.1 and CBN77813.1)

42. 3-oxoacyl-[acyl-carrier-protein] reductase ((11Z)-n-C18:1), EC 1.1.1.100
   3-oxo-cis-vacc-11-enoyl-[acyl-carrier protein] + NADPH → (R)-3-hydroxy-cis-vacc-11-enoyl-[acyl-carrier protein] + NADP+  (chloroplast)
   Genes: (CBJ28591.1 and CBN73964.1) or (CBJ28591.1 and CBJ48414.1)

43. 3-hydroxyacyl-[acyl-carrier-protein] dehydratase ((11Z)-n-C18:1), EC 4.2.1.61
   (R)-3-hydroxy-cis-vacc-11-enoyl-[acyl-carrier protein] → H2O + trans-3-cis-11-vacceoyl-[acyl-carrier protein]  (chloroplast)
   Genes: CBJ28591.1 and CBN73964.1

44. enoyl-[acyl-carrier-protein] reductase (NADH) ((11Z)-n-C18:1), EC 1.3.1.9
   trans-3-cis-11-vacceoyl-[acyl-carrier protein] + NADH + H+ → cis-octadec-11-enoyl-[acyl-carrier protein] ((11Z)-n-C18:1) + NAD+  (chloroplast)
   Genes: (CBJ28591.1 and CBN73964.1) or (CBJ28591.1 and CBN77155.1)

45. enoyl-[acyl-carrier-protein] reductase (NADPH) ((11Z)-n-C18:1), EC 1.3.1.10
   trans-3-cis-11-vacceoyl-[acyl-carrier protein] + NADPH + H+ → cis-octadec-11-enoyl-[acyl-carrier protein] ((11Z)-n-C18:1) + NADP+  (chloroplast)
   Genes: (CBJ28591.1 and CBN79094.1) or (CBJ28591.1 and CBN73964.1)

46. fatty-acyl-ACP hydrolase (n-C16:0), EC 3.1.2.14
   Palmitoyl-ACP (n-C16:0ACP) + H2O → acyl carrier protein + Hexadecanoate (n-C16:0) + H+  (chloroplast)
   Genes: CBJ28591.1 and CBN73964.1

47. enoyl-[acyl-carrier-protein] reductase (NADPH) (n-C16:0), EC 1.3.1.10
   trans-Hexadec-2-enoyl-[acyl-carrier protein] + NADPH + H+ → Palmitoyl-ACP (n-C16:0ACP) + NADP+  (chloroplast)
   Genes: (CBJ28591.1 and CBN79094.1) or (CBJ28591.1 and CBN73964.1)

48. enoyl-[acyl-carrier-protein] reductase (NADPH) (n-C14:0), EC 2.3.1.86
   trans-Tetradec-2-enoyl-[acyl-carrier protein] + NADPH + H+ → Myristoyl-ACP (n-C14:0ACP) + NADP+  (chloroplast)
   Genes: (CBJ28591.1 and CBN79094.1) or (CBJ28591.1 and CBN73964.1)

49. enoyl-[acyl-carrier-protein] reductase (NADPH) (n-C12:0), EC 2.3.1.86
   trans-Dodec-2-enoyl-[acyl-carrier protein] + NADPH + H+ → Dodecanoyl-ACP (n-C12:0ACP) + NADP+  (chloroplast)
   Genes: (CBJ28591.1 and CBN79094.1) or (CBJ28591.1 and CBN73964.1)

50. enoyl-[acyl-carrier-protein] reductase (NADPH) (n-C10:0), EC 2.3.1.86
   trans-Dec-2-enoyl-[acyl-carrier protein] + NADPH + H+ → Decanoyl-ACP (n-C10:0ACP) + NADP+  (chloroplast)
   Genes: (CBJ28591.1 and CBN79094.1) or (CBJ28591.1 and CBN73964.1)

51. acetyl-CoA carboxylase (biotin-dependent), EC 6.4.1.2
   Acetyl-CoA + Carboxybiotin-carboxyl-carrier protein + H+ ⇌ Malonyl-CoA + Holo-[carboxylase]  (chloroplast)
   Genes: CBN79325.1 and CBJ25749.1

52. biotin carboxylase, EC 6.3.4.14, 6.4.1.1
   ATP + Holo-[carboxylase] + Bicarbonate → ADP + Phosphate + Carboxybiotin-carboxyl-carrier protein + H+  (chloroplast)
   Genes: CBN79325.1 and CBJ25749.1

Genes: CBJ28591.1, CBN73964.1, CBJ32128.1, CBJ48414.1, CBN79325.1, CBJ25749.1, CBN74809.1, CBN77121.1, CBN77814.1, CBN77813.1, CBN77155.1, CBN79094.1